Pantothenate and CoA biosynthesis in Faecalimonas nexilis
Subsystem of 29361.42 (emmamglass/ProbioticsAndWomensHealth), a genome-scale metabolic model of Faecalimonas nexilis. It holds 13 reactions and 15 genes.
The model file names no subsystems; reactions are grouped by the subsystem or pathway that their identifiers have in BiGG, VMH, KEGG or MetaCyc, so a group may be only a fragment of its pathway.
The model names genes by KEGG entries, such as rgn:RGna_12635. These are probably homologs, not this organism's own genes.

reaction | equation | compartment | EC | gene rule | PMID
CoA:apo-[acyl-carrier-protein] pantetheinephosphotransferase | apo-ACP + CoA <-> Adenosine 3-5-bisphosphate + ACP | cytosol | 2.7.8.-, 2.7.8.7 | rgn:RGna_12635 | -
Acetolactate Synthase | 2 Pyruvate + H+ -> CO2 + ALCTT | cytosol | 2.2.1.6 | csci:HDCHBGLK_03395 or rto:RTO_19390 or csci:HDCHBGLK_02849 or rto:RTO_24080 | -
2,3-Dihydroxy-3-Methylbutanoate:Nadp+ Oxidoreductase (Isomerizing) | ALCTT + NADPH + H+ <-> NADP + 2,3-Dihydroxy-isovalerate | cytosol | 1.1.1.86 | acac:EYQ97_08250 | -
2,3-Dihydroxy-3-methylbutanoate hydro-lyase | 2,3-Dihydroxy-isovalerate -> H2O + 3-Methyl-2-oxobutanoate | cytosol | 4.2.1.9 | byl:A4V09_04160 | -
(R)-Pantoate:NADP+ 2-oxidoreductase | Pantoate + NADP <-> 2-Dehydropantoate + NADPH + H+ | cytosol | 1.1.1.169 | sdz:Asd1617_00381 or blab:EYS05_07790 | -
ATP:pantothenate 4'-phosphotransferase | Pantetheine + ATP <-> Phosphopantetheine + ADP + H+ | cytosol | 2.7.1.33, 2.7.1.34 | csci:HDCHBGLK_00889 or rob:CK5_30440 | -
Pantetheine-Phosphate Adenylyltransferase | Phosphopantetheine + ATP -> Dephospho-CoA + PPi | cytosol | 2.7.7.3 | rgn:RGna_03580 | -
Dephospho-Coa Kinase | ATP + Dephospho-CoA -> ADP + CoA + H+ | cytosol | 2.7.1.24 | csci:HDCHBGLK_02905 | -
ATP:pantothenate 4'-phosphotransferase | N-Pantothenoylcysteine + ATP <-> ADP + H+ + (R)-4'-Phosphopantothenoyl-L-cysteine | cytosol | 2.7.1.33 | csci:HDCHBGLK_00889 or rob:CK5_30440 | -
N-[(R)-4'-Phosphopantothenoyl]-L-cysteine carboxy-lyase | (R)-4'-Phosphopantothenoyl-L-cysteine + H+ -> CO2 + Phosphopantetheine | cytosol | 4.1.1.36 | rgn:RGna_14385 or gah:GAH_00539 | -
ATP:pantothenate 4-phosphotransferase | H2O [cytosol] + ATP [cytosol] + PAN [extracellular] -> ADP [cytosol] + Phosphate [cytosol] + H+ [cytosol] + PAN [cytosol] | several | - | - | -
ATP:pantothenate 4'-phosphotransferase | PAN + ATP <-> ADP + H+ + 4-phosphopantothenate | cytosol | 2.7.1.33 | csci:HDCHBGLK_00889 or rob:CK5_30440 | -
(R)-4'-Phosphopantothenate:L-Cysteine Ligase | 4-phosphopantothenate + CTP + L-Cysteine -> PPi + CMP + 2 H+ + (R)-4'-Phosphopantothenoyl-L-cysteine | cytosol | 6.3.2.5 | rgn:RGna_14385 or gah:GAH_00539 | -

Genes: rgn:RGna_12635, byl:A4V09_04160, acac:EYQ97_08250, csci:HDCHBGLK_03395, rto:RTO_19390, csci:HDCHBGLK_02849, rto:RTO_24080, sdz:Asd1617_00381, blab:EYS05_07790, rgn:RGna_03580, rgn:RGna_14385, gah:GAH_00539, csci:HDCHBGLK_00889, rob:CK5_30440, csci:HDCHBGLK_02905